Organism: Escherichia coli
Category: Metabolite Pathway / Metabolic

Description:
Phospholipids are membrane components in E. coli. The major phospholipids of E. coli are phosphatidylethanolamine, phosphatidylglycerol, and cardiolipin. All phospholipids contain sn-glycerol-3-phosphate esterified with fatty acids at the sn-1 and sn-2 positions. The reaction starts from a glycerone phosphate (dihydroxyacetone phosphate) produced in glycolysis. The glycerone phosphate is transformed into an sn-glycerol 3-phosphate (glycerol 3 phosphate) by NADPH-driven glycerol-3-phosphate dehydrogenase. sn-Glycerol 3-phosphate is transformed to a 1-acyl-sn-glycerol 3-phosphate (lysophosphatidic acid). This can be achieved by an sn-glycerol-3-phosphate acyltransferase that interacts either with a long-chain acyl-CoA or with an acyl-[acp]. The 1-acyl-sn-glycerol 3-phosphate is transformed into a 1,2-diacyl-sn-glycerol 3-phosphate (phosphatidic acid) through a 1-acylglycerol-3-phosphate O-acyltransferase. This compound is then converted into a CPD-diacylglycerol through a CTP phosphatidate cytididyltransferase. CPD-diacylglycerol can be transformed either into an L-1-phosphatidylserine or an L-1-phosphatidylglycerol-phosphate through a phosphatidylserine synthase or a phosphatidylglycerophosphate synthase, respectively. The L-1-phosphatidylserine transforms into L-1-phosphatidylethanolamine through a phosphatidylserine decarboxylase. On the other hand, L-1-phosphatidylglycerol-phosphate gets transformed into an L-1-phosphatidyl-glycerol through a phosphatidylglycerophosphatase. These 2 products combine to produce a cardiolipin and an ethanolamine. The L-1 phosphatidyl-glycerol can also interact with cardiolipin synthase resulting in a glycerol and a cardiolipin.

Steps:
1. Dihydroxyacetone phosphate + Hydrogen Ion + NADPH => NADP + Glycerol 3-phosphate; catalyst: glycerol-3-phosphate dehydrogenase (aerobic) (gpsA); EC 1.1.1.94
2. Acyl carrier protein (acpP) + Glycerol 3-phosphate => Acyl carrier protein (acpP) + LPA(18:1(9Z)/0:0); catalyst: Glycerol-3-phosphate acyltransferase (plsB)
3. LPA(18:1(9Z)/0:0) + Stearoyl-CoA => Coenzyme A + DG(19:1(9Z)/18:1(9Z)/0:0); catalyst: 1-acyl-sn-glycerol-3-phosphate acyltransferase (plsC)
4. Cytidine triphosphate + Hydrogen Ion + DG(19:1(9Z)/18:1(9Z)/0:0) => CDP-DG(19:1(9Z)/18:1(9Z)) + Pyrophosphate; catalyst: Phosphatidate cytidylyltransferase (cdsA)
5. CDP-DG(19:1(9Z)/18:1(9Z)) + Glycerol 3-phosphate => Cytidine monophosphate + Hydrogen Ion + PGP(18:1(9Z)/18:1(9Z)); catalyst: CDP-diacylglycerol--glycerol-3-phosphate 3-phosphatidyltransferase (pgsA)
6. CDP-DG(19:1(9Z)/18:1(9Z)) + L-Serine => Cytidine monophosphate + Hydrogen Ion + PS(19:iso/18:1(9Z)); catalyst: CDP-diacylglycerol--serine O-phosphatidyltransferase (pssA)
7. Acyl carrier protein (acpP) + LPA(18:1(9Z)/0:0) => Acyl carrier protein (acpP) + DG(19:1(9Z)/18:1(9Z)/0:0); catalyst: 1-acyl-sn-glycerol-3-phosphate acyltransferase (plsC)
8. Octadecenoyl-CoA (N-C18:1CoA) + Glycerol 3-phosphate => Coenzyme A + LPA(18:1(9Z)/0:0); catalyst: Glycerol-3-phosphate acyltransferase (plsB)
9. PS(14:0/17:0) + Hydrogen Ion => PE(14:0/16:1(9Z)) + Carbon dioxide; catalyst: Phosphatidylserine decarboxylase proenzyme (psd)
10. Water + PGP(14:0/14:0) => PG(14:0/16:0) + Phosphate; catalyst: phosphatidylglycerophosphatase (pgpB, pgpA)
11. PE(14:0/16:1(9Z)) + PG(14:0/16:0) => Ethanolamine + CL(14:0/16:0/16:1(9Z)/14:0); catalyst: cardiolipin synthase c (clsC)
12. PG(14:0/16:0) => Glycerol + CL(14:0/16:0/14:0/16:0); catalyst: cardiolipin synthase (clsB, clsA)

Linked pathways:
glycolysis and pyruvate dehydrogenase (SMP00807)

Proteins:
1-acyl-sn-glycerol-3-phosphate acyltransferase (plsC, P26647); Cardiolipin synthase (clsA, P0A6H8); Glycerol-3-phosphate dehydrogenase [NAD(P)+] (gpsA, P0A6S7); Phosphatidylglycerophosphatase A (pgpA, P18200); CDP-diacylglycerol--serine O-phosphatidyltransferase (pssA, P23830); Putative cardiolipin synthase ybhO (clsB, P0AA84); Acyl carrier protein (acpP, P0A6A8); Glycerol-3-phosphate acyltransferase (plsB, P0A7A7); CDP-diacylglycerol--glycerol-3-phosphate 3-phosphatidyltransferase (pgsA, P0ABF8); cardiolipin synthase c (clsC, P75919); Phosphatidate cytidylyltransferase (cdsA, P0ABG1); Phosphatidylserine decarboxylase proenzyme (psd, P0A8K1); Phosphatidylglycerophosphatase B (pgpB, P0A924)

Metabolites:
CDP-DG(19:1(9Z)/18:1(9Z)); CL(14:0/16:0/14:0/16:0); CL(14:0/16:0/16:1(9Z)/14:0); Carbon dioxide; Coenzyme A; Cytidine monophosphate; Cytidine triphosphate; DG(19:1(9Z)/18:1(9Z)/0:0); Dihydroxyacetone phosphate; Ethanolamine; Glycerol; Glycerol 3-phosphate; Hydrogen Ion; L-Serine; LPA(18:1(9Z)/0:0); NADP; NADPH; Octadecenoyl-CoA (N-C18:1CoA); PE(14:0/16:1(9Z)); PG(14:0/16:0); PGP(14:0/14:0); PGP(18:1(9Z)/18:1(9Z)); PS(14:0/17:0); PS(19:iso/18:1(9Z)); Phosphate; Pyrophosphate; Stearoyl-CoA; Water

References:
PMID 26443744, PMID 8041620, PMID 9278503, PMID 16738553, PMID 10074094, PMID 6251087, PMID 6997313, PMID 1557036, PMID 2995358, PMID 2002065, PMID 9205837, PMID 3042771, PMID 7610040, PMID 3003065, PMID 8195097, PMID 9097040, PMID 2846511, PMID 8940025

Pathway: Phospholipid Biosynthesis CL(14:0/16:0/16:1(9Z)/14:0) (SMP0001052, PW001036)